Model Exported from COBRA Toolbox (felipeg210303/GEMcompare): Sulfur Metabolism
Organism: an organism or community that the file does not name
6 reactions.

reaction | equation | compartment | EC | gene rule | PMID
Probable 2-phosphosulfolactate phosphatase (EC 3.1.3.71) | H2O + (2R)-O-Phospho-3-sulfolactate|(2R)-Phosphosulfolactate => (2R)-3-Sulfolactate + H+ + Phosphate | cytoplasm | - | - | -
Acetyl-CoA:L-homoserineO-acetyltransferase | Acetyl-CoA + L-Homoserine => O-Acetyl-L-homoserine + CoA | cytoplasm | 2.3.1.31 | - | -
Alkanesulfonate monooxygenase (EC 1.14.14.5) | Reduced FMN + O2 + Taurine => Aminoacetaldehyde + FMN + H2O + Sulfite | cytoplasm | 1.14.14.5 | - | -
Alkanesulfonate monooxygenase (EC 1.14.14.5) | Ethanesulfonate + Reduced FMN + O2 => Acetaldehyde + FMN + H2O + Sulfite | cytoplasm | - | - | -
Alkanesulfonate monooxygenase (EC 1.14.14.5) | Butanesulfonate + Reduced FMN + O2 => Butanal + FMN + H2O + Sulfite | cytoplasm | 1.14.14.5 | - | -
Alkanesulfonate monooxygenase (EC 1.14.14.5) | Reduced FMN + Hexanesulfonate + O2 => FMN + H2O + Hexanal + Sulfite | cytoplasm | - | - | -